One subsystem of ModelinRefCondition_sqdg181_c (bgoli/cbmpy-dev), a genome-scale metabolic model of an organism or community that the file does not name: 67 reactions.
The model file names no subsystems; reactions are grouped by the subsystem or pathway that their identifiers have in BiGG, VMH, KEGG or MetaCyc, so a group may be only a fragment of its pathway.

- ATP + Thiamin -> ADP + H+ + Thiamin monophosphate in the cytosol. thiamine kinase (EC 2.7.1.89), no gene assigned.
- L-Glutamine + chorismate -> L-Glutamate + 4-amino-4-deoxychorismate in the cytosol. 4-amino-4-deoxychorismate synthase (EC 2.6.1.85), no gene assigned.
- 4-amino-4-deoxychorismate -> H+ + Pyruvate + 4-Aminobenzoate in the cytosol. 4-aminobenzoate synthase (EC 4.1.3.38), no gene assigned.
- H+ + Pyruvate + Glyceraldehyde 3-phosphate -> CO2 + 1-deoxy-D-xylulose 5-phosphate in the cytosol. 1-deoxy-D-xylulose 5-phosphate synthase (EC 2.2.1.7), no gene assigned.
- ATP + L-Cysteine + 1-deoxy-D-xylulose 5-phosphate + L-Tyrosine -> H+ + CO2 + H2O + Diphosphate + AMP + L-Alanine + 4-Hydroxy-benzyl alcohol + 4-Methyl-5-(2-phosphoethyl)-thiazole in the cytosol. thiazole phosphate synthesis, no gene assigned.
- H+ + 4-Methyl-5-(2-phosphoethyl)-thiazole + 2-Methyl-4-amino-5-hydroxymethylpyrimidine diphosphate -> Diphosphate + Thiamin monophosphate in the cytosol. thiamine-phosphate diphosphorylase (EC 2.5.1.3), no gene assigned.
- H+ + L-Alanine + Pimeloyl-CoA <-> CO2 + CoA + 8-Amino-7-oxononanoate in the cytosol. 8-amino-7-oxononanoate synthase (EC 2.3.1.47), no gene assigned.
- NAD+ + 1-deoxy-D-xylulose 5-phosphate + O-Phospho-4-hydroxy-L-threonine -> H+ + NADH + CO2 + 2 H2O + Phosphate + Pyridoxine 5'-phosphate in the cytosol. Pyridoxine 5'-phosphate synthase, no gene assigned.
- H+ + NADPH + 1-deoxy-D-xylulose 5-phosphate -> NADP+ + 2-C-methyl-D-erythritol 4-phosphate in the cytosol. 1-deoxy-D-xylulose reductoisomerase (EC 1.1.1.267), no gene assigned.
- H+ + CTP + 2-C-methyl-D-erythritol 4-phosphate -> Diphosphate + 4-(cytidine 5'-diphospho)-2-C-methyl-D-erythritol in the cytosol. 2-C-methyl-D-erythritol 4-phosphate cytidylyltransferase (EC 2.7.7.60), no gene assigned.
- ATP + 4-(cytidine 5'-diphospho)-2-C-methyl-D-erythritol -> ADP + H+ + 2-phospho-4-(cytidine 5'-diphospho)-2-C-methyl-D-erythritol in the cytosol. 4-(cytidine 5'-diphospho)-2-C-methyl-D-erythritol kinase (EC 2.7.1.148), no gene assigned.
- 2-phospho-4-(cytidine 5'-diphospho)-2-C-methyl-D-erythritol -> CMP + 2-C-methyl-D-erythritol 2,4-cyclodiphosphate in the cytosol. 2-C-methyl-D-erythritol 2,4-cyclodiphosphate synthase (EC 4.6.1.12), no gene assigned.
- ATP + L-Glutamate + tRNA (Glu) -> Diphosphate + AMP + L-Glutamyl-tRNA(Glu) in the cytosol. Glutamyl-tRNA synthetase (EC 6.1.1, 6.1.1.17, 6.1.1.24), no gene assigned.
- H+ + NADPH + L-Glutamyl-tRNA(Glu) -> NADP+ + L-Glutamate 1-semialdehyde + tRNA (Glu) in the cytosol. glutamyl-tRNA reductase (EC 1.2.1.70), no gene assigned.
- ATP + L-Glutamate + L-Cysteine -> ADP + H+ + Phosphate + gamma-L-Glutamyl-L-cysteine in the cytosol. gamma-glutamylcysteine synthetase (EC 6.3.2.2), no gene assigned.
- ATP + Glycine + gamma-L-Glutamyl-L-cysteine -> ADP + H+ + Phosphate + Reduced glutathione in the cytosol. glutathione synthetase (EC 6.3.2.3), no gene assigned.
- ATP + L-Glutamate + Dihydropteroate -> ADP + H+ + Phosphate + 7,8-Dihydrofolate in the cytosol. dihydrofolate synthase (EC 6.3.2.12, 6.3.2.17), no gene assigned.
- H+ + NADPH + 7,8-Dihydrofolate <-> NADP+ + 5,6,7,8-Tetrahydrofolate in the cytosol. dihydrofolate reductase (EC 1.5.1.3), no gene assigned.
- H+ + L-Aspartate -> CO2 + beta-Alanine in the cytosol. aspartate 1-decarboxylase (EC 4.1.1.11, 4.1.1.15), no gene assigned.
- ATP + beta-Alanine + (R)-Pantoate -> H+ + Diphosphate + AMP + (R)-Pantothenate in the cytosol. pantothenate synthase (EC 6.3.2.1), no gene assigned.
- ATP + (R)-Pantothenate -> ADP + H+ + D-4'-Phosphopantothenate in the cytosol. pantothenate kinase (EC 2.7.1.33), no gene assigned.
- ATP + Dephospho-CoA -> ADP + H+ + CoA in the cytosol. dephospho-CoA kinase (EC 2.7.1.24), no gene assigned.
- chorismate <-> Isochorismate in the cytosol. isochorismate synthase (EC 5.4.4.2), no gene assigned.
- Isochorismate + Succinate semialdehyde-thiamin diphosphate anion -> Pyruvate + Thiamine diphosphate + 2-Succinyl-6-hydroxy-2,4-cyclohexadiene-1-carboxylate in the cytosol. 2-succinyl-6-hydroxy-2,4-cyclohexadiene 1-carboxylate synthase, no gene assigned.
- 2-Succinyl-6-hydroxy-2,4-cyclohexadiene-1-carboxylate -> H2O + o-Succinylbenzoate in the cytosol. O-succinylbenzoate-CoA synthase (EC 4.2.1.113), no gene assigned.
- ATP + CoA + o-Succinylbenzoate -> Diphosphate + AMP + O-Succinylbenzoyl-CoA in the cytosol. o-succinylbenzoate-CoA ligase (EC 6.2.1.26), no gene assigned.
- O-Succinylbenzoyl-CoA -> CoA + 1,4-Dihydroxy-2-naphthoate in the cytosol. naphthoate synthase (EC 4.1.3.36), no gene assigned.
- H+ + 2-Oxoglutarate + Thiamine diphosphate -> CO2 + Succinate semialdehyde-thiamin diphosphate anion in the cytosol. 2-oxoglutarate decarboxylase (EC 4.1.1.71), no gene assigned.
- ATP + H+ + NMN -> NAD+ + Diphosphate in the cytosol. nicotinamide-nucleotide adenylyltransferase (EC 2.7.7.1, 2.7.7.18), no gene assigned.
- S-Adenosyl-L-methionine + Dethiobiotin + Sulfur -> H+ + Biotin + 5'-Deoxyadenosine + L-Methionine in the cytosol. Biotin synthase (EC 2.8.1.6), no gene assigned.
- Isopentenyl diphosphate <-> Dimethylallyl diphosphate in the cytosol. isopentenyl-diphosphate D-isomerase (EC 5.3.3.2), no gene assigned.
- Dimethylallyl diphosphate + Isopentenyl diphosphate -> Diphosphate + Geranyl diphosphate in the cytosol. dimethylallyltranstransferase (EC 2.5.1.1), no gene assigned.
- Isopentenyl diphosphate + Geranyl diphosphate -> Diphosphate + Farnesyl diphosphate in the cytosol. geranyltranstransferase (EC 2.5.1.10), no gene assigned.
- H2O + Protoheme + Farnesyl diphosphate -> Diphosphate + Heme O in the cytosol. Heme O synthase (EC 2.5.1.-), no gene assigned.
- H2O + Heme O -> 4 H+ + Heme A in the cytosol. Heme A synthase (EC 1.3), no gene assigned.
- H+ + Adenosyl cobinamide phosphate + GTP -> Adenosine-GDP-cobinamide + Diphosphate in the cytosol. Adenosyl cobinamide phosphate guanyltransferase (EC 2.7.7.62), no gene assigned.
- Adenosine-GDP-cobinamide + N1-(alpha-D-ribosyl)-5,6-dimethylbenzimidazole -> H+ + Adenosylcobalamin + GMP in the cytosol. Adenosylcobalamin 5'-phosphate synthase (EC 2.7.8.26), no gene assigned.
- NAD+ + H2O -> H+ + ADPribose + Nicotinamide in the cytosol. NAD nucleosidase (EC 3.2.2.5, 3.2.2.6, 3.5.1.-), no gene assigned.
- O2 + L-Aspartate -> H+ + Hydrogen peroxide + Iminoaspartate in the cytosol. L-aspartate oxidase (EC 1.4.3.16), no gene assigned.
- Iminoaspartate + Dihydroxyacetone phosphate -> 2 H2O + Phosphate + Quinolinate in the cytosol. quinolinate synthase (EC 2.5.1.72), no gene assigned.
- 2 H+ + 5-Phospho-alpha-D-ribose 1-diphosphate + Quinolinate -> CO2 + Diphosphate + Nicotinate D-ribonucleotide in the cytosol. nicotinate-nucleotide diphosphorylase (carboxylating) (EC 2.4.2.19), no gene assigned.
- H+ + NADPH + 5-Amino-6-(5'-phosphoribosylamino)uracil -> NADP+ + 5-Amino-6-(5'-phosphoribitylamino)uracil in the cytosol. 5-amino-6-(5-phosphoribosylamino)uracil reductase (EC 1.1.1.193), no gene assigned.
- H2O + 5-Amino-6-(5'-phosphoribitylamino)uracil -> Phosphate + 4-(1-D-Ribitylamino)-5-aminouracil in the cytosol. pyrimidine phosphatase (EC 3.1.3.-, 3.1.3.104), no gene assigned.
- 3,4-dihydroxy-2-butanone 4-phosphate + 4-(1-D-Ribitylamino)-5-aminouracil -> 2 H2O + Phosphate + 6,7-Dimethyl-8-(1-D-ribityl)lumazine in the cytosol. riboflavin synthase (EC 2.5.1.78, 2.5.1.9), no gene assigned.
- 2 6,7-Dimethyl-8-(1-D-ribityl)lumazine -> Riboflavin + 4-(1-D-Ribitylamino)-5-aminouracil in the cytosol. riboflavin synthase(b) (EC 2.5.1.9), no gene assigned.
- ATP + Riboflavin -> ADP + H+ + FMN in the cytosol. riboflavin kinase (EC 2.7.1.26), no gene assigned.
- ATP + H+ + FMN -> Diphosphate + FAD in the cytosol. FMN adenylyltransferase (EC 2.7.7.2), no gene assigned.
- D-Ribulose 5-phosphate -> H+ + 3,4-dihydroxy-2-butanone 4-phosphate + Formate in the cytosol. 3,4-Dihydroxy-2-butanone-4-phosphate synthase (EC 4.1.99.12), no gene assigned.
- H+ + N-((R)-4-Phosphopantothenoyl)-L-cysteine -> CO2 + Pantetheine 4'-phosphate in the cytosol. phosphopantothenoylcysteine decarboxylase (EC 4.1.1.36), no gene assigned.
- H2O + 3-Methyl-2-oxobutanoate + 5,10-Methylenetetrahydrofolate -> 5,6,7,8-Tetrahydrofolate + 2-Dehydropantoate in the cytosol. 3-methyl-2-oxobutanoate hydroxymethyltransferase (EC 2.1.2.11), no gene assigned.
- H+ + NADPH + 2-Dehydropantoate -> NADP+ + (R)-Pantoate in the cytosol. 2-dehydropantoate 2-reductase (EC 1.1.1.169), no gene assigned.
- 2 5-Amino-4-oxopentanoate -> H+ + 2 H2O + Porphobilinogen in the cytosol. porphobilinogen synthase (EC 4.2.1.24), no gene assigned.
- H2O + 4 Porphobilinogen -> 4 Ammonium + Hydroxymethylbilane in the cytosol. hydroxymethylbilane synthase (EC 2.5.1.61, 4.3.1.8), no gene assigned.
- Hydroxymethylbilane -> H2O + Uroporphyrinogen III in the cytosol. uroporphyrinogen-III synthase (EC 4.2.1.75), no gene assigned.
- 2 S-Adenosyl-L-methionine + Uroporphyrinogen III -> H+ + 2 S-Adenosyl-L-homocysteine + dihydrosirohydrochlorin in the cytosol. uroporphyrinogen methyltransferase (EC 2.1.1.107), no gene assigned.
- 4 H+ + Uroporphyrinogen III -> 4 CO2 + Coproporphyrinogen III in the cytosol. uroporphyrinogen decarboxylase (uroporphyrinogen III) (EC 4.1.1.37), no gene assigned.
- 2 H+ + O2 + Coproporphyrinogen III -> 2 CO2 + 2 H2O + Protoporphyrinogen IX in the cytosol. coproporphyrinogen oxidase (O2 required) (EC 1.3.3.3), no gene assigned.
- 1.5 O2 + Protoporphyrinogen IX -> 3 H2O + Protoporphyrin in the cytosol. protoporphyrinogen oxidase (aerobic) (EC 1.3.3.4), no gene assigned.
- Fe2+ + Protoporphyrin -> 2 H+ + Protoheme in the cytosol. Ferrochelatase (EC 4.99.1.1), no gene assigned.
- 2 S-Adenosyl-L-methionine + Coproporphyrinogen III -> 2 CO2 + 2 5'-Deoxyadenosine + 2 L-Methionine + Protoporphyrinogen IX in the cytosol. Oxygen Independent coproporphyrinogen-III oxidase (EC 1.3.98.3, 1.3.99.22), no gene assigned.
- O2 + H2O + Pyridoxamine 5'-phosphate -> Ammonium + Hydrogen peroxide + Pyridoxal 5'-phosphate in the cytosol. pyridoxamine 5'-phosphate oxidase (EC 1.4.3.5), no gene assigned.
- H+ + 3-Octaprenyl-4-hydroxybenzoate -> CO2 + 2-Octaprenylphenol in the cytosol. Octaprenyl-hydroxybenzoate decarboxylase (EC 4.1.1.98), no gene assigned.
- ATP + NAD+ -> ADP + H+ + NADP+ in the cytosol. NAD kinase (EC 2.7.1.23), no gene assigned.
- 4 ATP + 4 H2O + Adenosyl cobyrinate diamide + 4 L-Glutamine -> 4 ADP + 4 H+ + 4 Phosphate + 4 L-Glutamate + Adenosyl cobyrinate hexaamide, Adenosylcobyric acid in the cytosol. adenosylcobyric acid synthase (glutamine-hydrolysing) (EC 6.3.5.10), no gene assigned.
- H2O + GTP -> H+ + Formate + 2-Amino-4-hydroxy-6-(erythro-1,2,3-trihydroxypropyl)dihydropteridine triphosphate in the cytosol. GTP cyclohydrolase I (EC 3.5.4.16), no gene assigned.
- H2O + 2-Amino-4-hydroxy-6-(erythro-1,2,3-trihydroxypropyl)dihydropteridine triphosphate -> H+ + Diphosphate + Dihydroneopterin monophosphate in the cytosol. Dihydroneopterin triphosphate pyrophosphatase (EC 3.6.1.67), no gene assigned.
- H2O + Dihydroneopterin monophosphate -> Phosphate + Dihydroneopterin in the cytosol. Dihydroneopterin monophosphate dephosphorylase (EC 3.6.1, 3.6.1.-), no gene assigned.

Subsystem: Cofactor and Prosthetic Group Biosynthesis